Pathway: Metabolic pathways - Xiphophorus couchianus (Monterrey platyfish) (part 9 of 14)
KEGG pathway xco01100
Organism: Xiphophorus couchianus (Monterrey platyfish) (Eukaryotes > Animals > Fishes > other Teleostei)
Derived from the reference map by orthology, which does not show that the pathway is active here.

Further reactions:
* L-Methionine <=> 4-Methylthio-2-oxobutanoic acid. L-Methionine + H2O + Oxygen <=> 4-Methylthio-2-oxobutanoic acid + Ammonia + Hydrogen peroxide (R00648, EC 1.4.3.2). Catalysed by L-amino-acid oxidase: il4i1, 114156799, 114156839, 114157965.
* Methanethiol <=> Hydrogen sulfide. Methanethiol + Oxygen + H2O <=> Hydrogen sulfide + Formaldehyde + Hydrogen peroxide (R01851, EC 1.8.3.4). Catalysed by methanethiol oxidase: selenbp1 (114141667).
* Thiosulfate <=> Sulfite. Thiosulfate + Cyanide ion <=> Sulfite + Thiocyanate (R01931, EC 2.8.1.1). Catalysed by thiosulfate/3-mercaptopyruvate sulfurtransferase: 114144830, 114159798, 114159800.
* ADP <=> AMP. ADP + H2O <=> AMP + Orthophosphate (R00122, EC 3.6.1.5). Catalysed by apyrase: entpd3, entpd1.
* AMP <=> Adenosine. ATP + Adenosine <=> ADP + AMP (R00185, EC 2.7.1.20). Catalysed by adenosine kinase: 114138268, 114152210.
* Adenosine <=> Adenine. Adenosine + Orthophosphate <=> Adenine + alpha-D-Ribose 1-phosphate (R01561, EC 2.4.2.1). Catalysed by purine-nucleoside phosphorylase: pnp6, pnp4a, pnp4b, pnp5b, pnp5a; purine-nucleoside/S-methyl-5'-thioadenosine phosphorylase / adenosine deaminase: lacc1.
* AMP <=> Adenine. AMP + Diphosphate <=> Adenine + 5-Phospho-alpha-D-ribose 1-diphosphate (R00190, EC 2.4.2.7). Catalysed by adenine phosphoribosyltransferase: aprt (114137812).
* P1,P4-Bis(5'-adenosyl)tetraphosphate <=> ATP. P1,P4-Bis(5'-adenosyl)tetraphosphate + H2O <=> ATP + AMP (R00184, EC 3.6.1.17). Catalysed by bis(5'-nucleosidyl)-tetraphosphatase: nudt2 (114135263).
* ATP <=> AMP. ATP + H2O <=> AMP + Diphosphate (R00087, EC 3.6.1.9). Catalysed by ectonucleotide pyrophosphatase/phosphodiesterase family member 1/3: 114155522, enpp1.
* ATP <=> 3',5'-Cyclic AMP. ATP <=> 3',5'-Cyclic AMP + Diphosphate (R00089, EC 4.6.1.1). Catalysed by adenylate cyclase 1: 114146909, 114151481; adenylate cyclase 2: adcy2a, adcy2b; adenylate cyclase 3: adcy3a, adcy3b; adenylate cyclase 5: adcy5; adenylate cyclase 6: 114140049, 114160600; adenylate cyclase 7: adcy7; adenylate cyclase 8: 114140665, adcy8, 114158148; adenylate cyclase 9: adcy9a, adcy9b.
* 3',5'-Cyclic AMP <=> AMP. 3',5'-Cyclic AMP + H2O <=> AMP (R00191, EC 3.1.4.17, 3.1.4.53). Catalysed by cAMP-specific phosphodiesterase 4: 114144891, pde4ca (114146099), 114146139, pde4ba (114150763), pde4c (114150848), pde4d (114154336), pde4a (114159902); cGMP-inhibited 3',5'-cyclic phosphodiesterase B: pde3b; dual 3',5'-cyclic-AMP and -GMP phosphodiesterase 11: pde11al, pde11a; calcium/calmodulin-dependent 3',5'-cyclic nucleotide phosphodiesterase: pde1b, pde1cb, pde1a; cGMP-dependent 3',5'-cyclic phosphodiesterase: pde2a; high affinity cAMP-specific 3',5'-cyclic phosphodiesterase 7: pde7a (114136814), pde7b (114158496); high affinity cAMP-specific and IBMX-insensitive 3',5'-cyclic phosphodiesterase 8: pde8a (114142606), pde8b (114149274); cAMP and cAMP-inhibited cGMP 3',5'-cyclic phosphodiesterase 10: pde10a; cGMP-inhibited 3',5'-cyclic phosphodiesterase A: 114158890, 114161948.
* dATP <=> dADP. dATP + Pyruvate <=> dADP + Phosphoenolpyruvate (R01138, EC 2.7.1.40). Catalysed by pyruvate kinase: pkmb, pklr, pkma.
* dADP <=> dAMP. ATP + dAMP <=> ADP + dADP (R01547, EC 2.7.4.3). Catalysed by adenylate kinase: ak7b, ak8, ak5, ak1, ak4, ak2, 114158376; adenylate kinase: ak6; adenylate/nucleoside-diphosphate kinase: ak9.
* dAMP <=> Deoxyadenosine. dAMP + H2O <=> Deoxyadenosine + Orthophosphate (R02088, EC 3.1.3.5, 3.1.3.89). Catalysed by 5'-nucleotidase: 114134727, nt5c2a, nt5c2b, nt5c2l1, 114151612, nt5m, nt5c1aa, 114158808; 5'-deoxynucleotidase: hddc2; 5'-nucleotidase: nt5e.
* Deoxyadenosine <=> Deoxyinosine. Deoxyadenosine + H2O <=> Deoxyinosine + Ammonia (R02556, EC 3.5.4.4). Catalysed by adenosine deaminase: ada; adenosine deaminase CECR1: 114137187, ada2a.
* Deoxyadenosine <=> Adenine. Deoxyadenosine + Orthophosphate <=> Adenine + 2-Deoxy-D-ribose 1-phosphate (R02557, EC 2.4.2.1). Catalysed by purine-nucleoside phosphorylase: pnp6, pnp4a, pnp4b, pnp5b, pnp5a.
* dAMP <=> Deoxyadenosine. ATP + Deoxyadenosine <=> ADP + dAMP (R02089, EC 2.7.1.76). Catalysed by deoxycitidine/deoxyadenosine/deoxyguanosine kinase: dck, 114152520.
* Sulfite <=> Sulfate. Sulfite + Oxygen + H2O <=> Sulfate + Hydrogen peroxide (R00533, EC 1.8.3.1). Catalysed by sulfite oxidase: suox (114135248).
* Hydrogen sulfide <=> S-Sulfanylglutathione. Hydrogen sulfide + Glutathione + Quinone <=> S-Sulfanylglutathione + Hydroquinone (R11929, EC 1.8.5.8). Catalysed by eukaryotic sulfide quinone oxidoreductase: sqor (114136958).
* S-Sulfanylglutathione <=> Sulfite. S-Sulfanylglutathione + Oxygen + H2O <=> Glutathione + Sulfite (R08678, EC 1.13.11.18). Catalysed by sulfur dioxygenase: 114142010, 114142011.
* Cob(I)yrinate a,c diamide <=> Adenosyl cobyrinate a,c diamide. Cob(I)yrinate a,c diamide + ATP <=> Adenosyl cobyrinate a,c diamide + Triphosphate (R05220, EC 2.5.1.17). Catalysed by cob(I)alamin adenosyltransferase: mmab.
* 1-(5'-Phosphoribosyl)-5-amino-4-imidazolecarboxamide <=> 5-Amino-4-imidazolecarboxyamide. 1-(5'-Phosphoribosyl)-5-amino-4-imidazolecarboxamide + Diphosphate <=> 5-Amino-4-imidazolecarboxyamide + 5-Phospho-alpha-D-ribose 1-diphosphate (R04378, EC 2.4.2.7). Catalysed by adenine phosphoribosyltransferase: aprt.
* Hypoxanthine <=> Deoxyinosine. Deoxyinosine + Orthophosphate <=> Hypoxanthine + 2-Deoxy-D-ribose 1-phosphate (R02748, EC 2.4.2.1). Catalysed by purine-nucleoside phosphorylase: pnp6, pnp4a, pnp4b, pnp5b, pnp5a.
* IMP <=> Hypoxanthine. IMP + Diphosphate <=> Hypoxanthine + 5-Phospho-alpha-D-ribose 1-diphosphate (R01132, EC 2.4.2.8). Catalysed by hypoxanthine phosphoribosyltransferase: hprt1l, hprt1.
* IMP <=> GMP. IMP + Ammonia + NADP+ <=> GMP + NADPH + H+ (R01134, EC 1.7.1.7). Catalysed by GMP reductase: gmpr (114156533), gmpr2 (114156809).
* Dimethylallyl diphosphate <=> tRNA containing 6-isopentenyladenosine. Dimethylallyl diphosphate + tRNA adenine <=> Diphosphate + tRNA containing 6-isopentenyladenosine (R01122, EC 2.5.1.75). Catalysed by tRNA dimethylallyltransferase: trit1 (114155311).
* 3-Methyl-2-oxobutanoic acid <=> [Dihydrolipoyllysine-residue (2-methylpropanoyl)transferase] S-(2-methylpropanoyl)dihydrolipoyllysine. 3-Methyl-2-oxobutanoic acid + Enzyme N6-(lipoyl)lysine <=> [Dihydrolipoyllysine-residue (2-methylpropanoyl)transferase] S-(2-methylpropanoyl)dihydrolipoyllysine + CO2 (R01701, EC 1.2.4.4). Catalysed by 2-oxoisovalerate dehydrogenase E1 component subunit alpha: 114133515, 114133516; 2-oxoisovalerate dehydrogenase E1 component subunit beta: bckdhb.
* 2-Oxobutanoate <=> 2-(alpha-Hydroxypropyl)thiamine diphosphate. 2-Oxobutanoate + Thiamin diphosphate <=> 2-(alpha-Hydroxypropyl)thiamine diphosphate + CO2 (R10996, EC 1.2.4.4). Catalysed by 2-oxoisovalerate dehydrogenase E1 component subunit alpha: 114133515, 114133516; 2-oxoisovalerate dehydrogenase E1 component subunit beta: bckdhb.
* 2-(alpha-Hydroxypropyl)thiamine diphosphate <=> Enzyme N6-(S-propyldihydrolipoyl)lysine. 2-(alpha-Hydroxypropyl)thiamine diphosphate + Enzyme N6-(lipoyl)lysine <=> Enzyme N6-(S-propyldihydrolipoyl)lysine + Thiamin diphosphate (R10997, EC 1.2.4.4). Catalysed by 2-oxoisovalerate dehydrogenase E1 component subunit alpha: 114133515, 114133516; 2-oxoisovalerate dehydrogenase E1 component subunit beta: bckdhb.
* (S)-3-Methyl-2-oxopentanoic acid <=> [Dihydrolipoyllysine-residue (2-methylpropanoyl)transferase] S-(2-methylbutanoyl)dihydrolipoyllysine. (S)-3-Methyl-2-oxopentanoic acid + Enzyme N6-(lipoyl)lysine <=> [Dihydrolipoyllysine-residue (2-methylpropanoyl)transferase] S-(2-methylbutanoyl)dihydrolipoyllysine + CO2 (R04225, EC 1.2.4.4). Catalysed by 2-oxoisovalerate dehydrogenase E1 component subunit alpha: 114133515, 114133516; 2-oxoisovalerate dehydrogenase E1 component subunit beta: bckdhb.
* (S)-2-Methylbutanoyl-CoA <=> [Dihydrolipoyllysine-residue (2-methylpropanoyl)transferase] S-(2-methylbutanoyl)dihydrolipoyllysine. (S)-2-Methylbutanoyl-CoA + Enzyme N6-(dihydrolipoyl)lysine <=> CoA + [Dihydrolipoyllysine-residue (2-methylpropanoyl)transferase] S-(2-methylbutanoyl)dihydrolipoyllysine (R03174, EC 2.3.1.168). Catalysed by 2-oxoisovalerate dehydrogenase E2 component (dihydrolipoyl transacylase): dbt.
* D-Fructose <=> D-Fructose 6-phosphate. ATP + D-Fructose <=> ADP + D-Fructose 6-phosphate (R00760, EC 2.7.1.1). Catalysed by hexokinase: 114143284, 114143802, 114144939, 114152600, hk2.
* D-Fructose <=> D-Fructose 1-phosphate. ATP + D-Fructose <=> ADP + D-Fructose 1-phosphate (R00866, EC 2.7.1.3). Catalysed by ketohexokinase: khk (114136256).
* D-Fructose 1-phosphate <=> Glycerone phosphate. D-Fructose 1-phosphate <=> Glycerone phosphate + D-Glyceraldehyde (R02568, EC 4.1.2.13). Catalysed by fructose-bisphosphate aldolase, class I: aldob, aldocb, aldoca, aldoab.
* alpha-D-Glucose <=> beta-D-Glucose (R01602, EC 5.1.3.3). Catalysed by aldose 1-epimerase: galm.
* beta-D-Glucose <=> beta-D-Glucose 6-phosphate. ATP + beta-D-Glucose <=> ADP + beta-D-Glucose 6-phosphate (R01600, EC 2.7.1.1, 2.7.1.2). Catalysed by hexokinase: 114143284, 114143802, 114144939, 114152600, hk2; glucokinase: gck.
* beta-D-Glucose <=> beta-D-Glucose 6-phosphate. beta-D-Glucose + ADP <=> beta-D-Glucose 6-phosphate + AMP (R09086, EC 2.7.1.147). Catalysed by ADP-dependent glucokinase: adpgk2, adpgk.
* alpha-D-Glucose <=> Dextrin. Dextrin + H2O <=> D-Glucose + Dextrin (R01791, EC 3.2.1.3). Catalysed by maltase-glucoamylase: si (114133555).
* alpha-D-Glucose 6-phosphate <=> alpha-D-Glucose. alpha-D-Glucose 6-phosphate + H2O <=> alpha-D-Glucose + Orthophosphate (R01788, EC 3.1.3.9). Catalysed by glucose-6-phosphatase: g6pc2 (114147579), g6pc1a.2 (114151679), 114151691, g6pc3 (114151936).
* (Man)1 (Ser/Thr)1 <=> (GlcNAc)1 (Man)1 (Ser/Thr)1. UDP-N-acetyl-D-glucosamine + G13027 <=> UDP + G13026 (R07619, EC 2.4.1.-). Catalysed by beta-1,2-N-acetylglucosaminyltransferase: pomgnt1 (114141372).
* (GlcNAc)1 (Man)1 (Ser/Thr)1 <=> (GlcNAc)2 (Man)1 (Ser/Thr)1. UDP-N-acetyl-D-glucosamine + G13026 <=> UDP + G13028 (R07621, EC 2.4.1.-). Catalysed by mannosyl alpha-1,6-glycoprotein beta-1,6-N-acetyl-glucosaminyltransferase, isozyme B: 114145485, mgat5b.
* CTP <=> CMP. CTP + H2O <=> CMP + Diphosphate (R00515, EC 3.6.1.9, 3.6.1.-). Catalysed by ectonucleotide pyrophosphatase/phosphodiesterase family member 1/3: 114155522, enpp1; putative bifunctional nucleoside triphosphate pyrophosphatase / methyltransferase: asmtl (114148578).
* CMP <=> Cytidine. CMP + H2O <=> Cytidine + Orthophosphate (R00511, EC 3.1.3.5, 3.1.3.91). Catalysed by 5'-nucleotidase: 114134727, nt5c2a, nt5c2b, nt5c2l1, 114151612, nt5m, nt5c1aa, 114158808; 5'-nucleotidase: nt5e; 7-methylguanosine nucleotidase: nt5c3a (114142117), nt5c3b (114159627).
* Cytidine <=> Uridine. Cytidine + H2O <=> Uridine + Ammonia (R01878, EC 3.5.4.5). Catalysed by cytidine deaminase: cdab (114135711), 114157287.
* Malonate <=> Malonyl-CoA. ATP + Malonate + CoA <=> AMP + Diphosphate + Malonyl-CoA (R12300, EC 6.2.1.76, 6.2.1.-). Catalysed by malonyl-CoA/methylmalonyl-CoA synthetase: acsf3.
* Uracil <=> Pseudouridine 5'-phosphate. Uracil + D-Ribose 5-phosphate <=> Pseudouridine 5'-phosphate + H2O (R01055, EC 4.2.1.70). Catalysed by pseudouridylate synthase / pseudouridine kinase: 114150116.
* CMP <=> Cytidine. ATP + Cytidine <=> ADP + CMP (R00513, EC 2.7.1.48). Catalysed by uridine kinase: uckl1a (114141017), uckl1b (114143219), uck2b (114145922), uck1 (114150228), uck2a (114150470), 114158814.
* CMP <=> Cytidine. UTP + Cytidine <=> UDP + CMP (R00516). Catalysed by uridine kinase: uckl1a, uckl1b, uck2b, uck1, uck2a, 114158814.
* CMP <=> Cytidine. GTP + Cytidine <=> GDP + CMP (R00517, EC 2.7.1.48). Catalysed by uridine kinase: uckl1a, uckl1b, uck2b, uck1, uck2a, 114158814.
* CMP <=> Cytidine. dATP + Cytidine <=> dADP + CMP (R01548). Catalysed by uridine kinase: uckl1a, uckl1b, uck2b, uck1, uck2a, 114158814.
* CMP <=> Cytidine. dGTP + Cytidine <=> dGDP + CMP (R02091). Catalysed by uridine kinase: uckl1a, uckl1b, uck2b, uck1, uck2a, 114158814.
* CMP <=> Cytidine. dCTP + Cytidine <=> dCDP + CMP (R02371). Catalysed by uridine kinase: uckl1a, uckl1b, uck2b, uck1, uck2a, 114158814.
* CMP <=> Cytidine. dUTP + Cytidine <=> dUDP + CMP (R02372). Catalysed by uridine kinase: uckl1a, uckl1b, uck2b, uck1, uck2a, 114158814.
* CTP <=> CDP. CTP + H2O <=> CDP + Orthophosphate (R00569, EC 3.6.1.5). Catalysed by apyrase: entpd3, entpd1.
* CDP <=> CMP. ATP + CMP <=> ADP + CDP (R00512, EC 2.7.4.14). Catalysed by UMP-CMP kinase: cmpk1; UMP-CMP kinase 2, mitochondrial: cmpk2.
* CDP <=> CMP. CDP + H2O <=> CMP + Orthophosphate (R00514, EC 3.6.1.5). Catalysed by apyrase: entpd3, entpd1.
* dCTP <=> dCMP. dCTP + H2O <=> dCMP + Diphosphate (R01668, EC 3.6.1.12). Catalysed by dCTP diphosphatase: dctpp1 (114143870).
* UTP <=> UDP. UTP + H2O <=> UDP + Orthophosphate (R00159, EC 3.6.1.5). Catalysed by apyrase: entpd3, entpd1.
* dUDP <=> dUMP. ATP + dUMP <=> ADP + dUDP (R02098, EC 2.7.4.9). Catalysed by dTMP kinase: dtymk.
* dUMP <=> dCMP. dCMP + H2O <=> dUMP + Ammonia (R01663, EC 3.5.4.12). Catalysed by dCMP deaminase: dctd (114144448).
* L-Lysine + Biotin <=> Biocytin. Biocytin + H2O <=> Biotin + L-Lysine (R01077, EC 3.5.1.12). Catalysed by biotinidase: btd (114155352).
* D-Proline <=> 1-Pyrroline-2-carboxylate. D-Proline + Oxygen <=> 1-Pyrroline-2-carboxylate + Hydrogen peroxide (R02894, EC 1.4.3.3). Catalysed by D-amino-acid oxidase: dao.
* Cadaverine <=> 5-Aminopentanal. Cadaverine + H2O + Oxygen <=> 5-Aminopentanal + Ammonia + Hydrogen peroxide (R06740, EC 1.4.3.21). Catalysed by primary-amine oxidase: aoc2 (114148166).
* (S)-2,3,4,5-Tetrahydropyridine-2-carboxylate <=> L-Pipecolate. L-Pipecolate + Oxygen <=> (S)-2,3,4,5-Tetrahydropyridine-2-carboxylate + Hydrogen peroxide (R02204, EC 1.5.3.7). Catalysed by sarcosine oxidase / L-pipecolate oxidase: pipox.
* D-Serine <=> Pyruvate. D-Serine <=> Pyruvate + Ammonia (R00221, EC 4.3.1.18). Catalysed by D-serine ammonia-lyase: 114147218.
* L-Serine <=> Dehydroalanine. L-Serine <=> Dehydroalanine + H2O (R00590, EC 4.3.1.17). Catalysed by L-serine/L-threonine ammonia-lyase: sdsl, sds.
* L-Serine <=> L-Cysteine. L-Serine + Hydrogen sulfide <=> L-Cysteine + H2O (R00891, EC 4.2.1.22). Catalysed by cystathionine beta-synthase: 114141165, cbsb.
* L-Serine <=> 5,10-Methylenetetrahydromethanopterin. L-Serine + 5,6,7,8-Tetrahydromethanopterin <=> 5,10-Methylenetetrahydromethanopterin + Glycine + H2O (R09099, EC 2.1.2.1). Catalysed by glycine hydroxymethyltransferase: 114135573, 114148519, shmt1.
* UDP-N-acetyl-alpha-D-glucosamine <=> Chitin. UDP-N-acetyl-alpha-D-glucosamine + Chitin <=> UDP + Chitin (R02335, EC 2.4.1.16). Catalysed by chitin synthase: chs1 (114142915), 114156402, 114156403.
* Chitin <=> N-Acetyl-D-glucosamine. Chitin + H2O <=> N-Acetyl-D-glucosamine + Chitin (R01206, EC 3.2.1.14). Catalysed by chitinase: 114134927, chia.1 (114134929), 114135924, 114146936.
* N-Acetyl-D-glucosamine <=> N-Acetyl-D-mannosamine (R01207, EC 5.1.3.8). Catalysed by N-acylglucosamine 2-epimerase: renbp (114142219).
* Chitin <=> Chitobiose. Chitin + H2O <=> Chitobiose + Chitin (R02334, EC 3.2.1.14). Catalysed by chitinase: 114134927, chia.1, 114135924, 114146936.
* Chitobiose <=> N-Acetyl-D-glucosamine. Chitobiose + H2O <=> 2 N-Acetyl-D-glucosamine (R00022, EC 3.2.1.52). Catalysed by hexosaminidase: hexb, hexa.
* Uroporphyrinogen I <=> Coproporphyrinogen I. Uroporphyrinogen I <=> Coproporphyrinogen I + 4 CO2 (R04972, EC 4.1.1.37). Catalysed by uroporphyrinogen decarboxylase: urod.
* Heme <=> Biliverdin. Heme + 3 [Reduced NADPH---hemoprotein reductase] + 3 Oxygen <=> Biliverdin + CO + Fe2+ + 3 [Oxidized NADPH---hemoprotein reductase] + 3 H2O (R00311, EC 1.14.14.18). Catalysed by heme oxygenase 1: hmox1b (114144255), hmox1a (114159707); heme oxygenase 2: hmox2a (114144847), hmox2b (114159454).
* Heme <=> Cytochrome c. Cytochrome c <=> Apocytochrome c + Heme (R02480, EC 4.4.1.17). Catalysed by cytochrome c heme-lyase: hccsb (114149729).
* Heme <=> Heme O. Heme + H2O + trans,trans-Farnesyl diphosphate <=> Heme O + Diphosphate (R07411, EC 2.5.1.141). Catalysed by heme o synthase: cox10 (114152062).
* Heme O <=> Heme A. Heme O + H2O + 2 Acceptor <=> Heme A + 2 Reduced acceptor (R07412, EC 1.17.99.9). Catalysed by heme a synthase: cox15 (114137622).
* L-Proline <=> Hydroxyproline. L-Proline + 2-Oxoglutarate + Oxygen <=> Hydroxyproline + Succinate + CO2 (R01252, EC 1.14.11.2). Catalysed by prolyl 4-hydroxylase: p4ha3 (114133279), p4ha1b (114138271), 114152401, p4ha2 (114153126).
* Hydroxyproline <=> L-1-Pyrroline-3-hydroxy-5-carboxylate. Hydroxyproline + NAD+ <=> L-1-Pyrroline-3-hydroxy-5-carboxylate + NADH + H+ (R03291, EC 1.5.1.2). Catalysed by pyrroline-5-carboxylate reductase: pycr1b, pycr3, pycr1a.
* Hydroxyproline <=> L-1-Pyrroline-3-hydroxy-5-carboxylate. Hydroxyproline + NADP+ <=> L-1-Pyrroline-3-hydroxy-5-carboxylate + NADPH + H+ (R03293, EC 1.5.1.2). Catalysed by pyrroline-5-carboxylate reductase: pycr1b, pycr3, pycr1a.
* Hydroxyproline <=> L-1-Pyrroline-3-hydroxy-5-carboxylate. Hydroxyproline + Quinone <=> L-1-Pyrroline-3-hydroxy-5-carboxylate + Hydroquinone (R03295, EC 1.5.5.3). Catalysed by hydroxyproline dehydrogenase: prodh2 (114151741).
* alpha-D-Ribose 1-phosphate <=> D-Ribose 5-phosphate (R01057, EC 5.4.2.2, 5.4.2.7). Catalysed by phosphoglucomutase: 114146832, pgm1; phosphoglucomutase / phosphopentomutase: pgm2.
* UMP <=> UTP. UTP + H2O <=> UMP + Diphosphate (R00662, EC 3.6.1.9, 3.6.1.-). Catalysed by ectonucleotide pyrophosphatase/phosphodiesterase family member 1/3: 114155522, enpp1; putative bifunctional nucleoside triphosphate pyrophosphatase / methyltransferase: asmtl.
* UMP <=> Uridine. UMP + H2O <=> Uridine + Orthophosphate (R00963, EC 3.1.3.5). Catalysed by 5'-nucleotidase: 114134727, nt5c2a, nt5c2b, nt5c2l1, 114151612, nt5m, nt5c1aa, 114158808; 5'-nucleotidase: nt5e.
* UMP <=> Uridine. UTP + Uridine <=> UDP + UMP (R00967). Catalysed by uridine kinase: uckl1a, uckl1b, uck2b, uck1, uck2a, 114158814.
* UMP <=> Uridine. GTP + Uridine <=> GDP + UMP (R00968, EC 2.7.1.48). Catalysed by uridine kinase: uckl1a, uckl1b, uck2b, uck1, uck2a, 114158814.
* UMP <=> Uridine. ITP + Uridine <=> IDP + UMP (R00970). Catalysed by uridine kinase: uckl1a, uckl1b, uck2b, uck1, uck2a, 114158814.
* UMP <=> Uridine. dGTP + Uridine <=> dGDP + UMP (R01880). Catalysed by uridine kinase: uckl1a, uckl1b, uck2b, uck1, uck2a, 114158814.
* UMP <=> Uridine. dTTP + Uridine <=> dTDP + UMP (R02097). Catalysed by uridine kinase: uckl1a, uckl1b, uck2b, uck1, uck2a, 114158814.
* UMP <=> Uridine. dCTP + Uridine <=> dCDP + UMP (R02327). Catalysed by uridine kinase: uckl1a, uckl1b, uck2b, uck1, uck2a, 114158814.
* UMP <=> Uridine. dUTP + Uridine <=> dUDP + UMP (R02332). Catalysed by uridine kinase: uckl1a, uckl1b, uck2b, uck1, uck2a, 114158814.
* Riboflavin <=> FMN. FMN + H2O <=> Riboflavin + Orthophosphate (R00548, EC 3.1.3.2). Catalysed by tartrate-resistant acid phosphatase type 5: acp5a (114144211); low molecular weight phosphotyrosine protein phosphatase: acp1; lysosomal acid phosphatase: acp2 (114140438).
* FAD <=> FMN. FAD + H2O <=> AMP + FMN (R00160, EC 3.6.1.9). Catalysed by ectonucleotide pyrophosphatase/phosphodiesterase family member 1/3: 114155522, enpp1.
* Thiamin diphosphate <=> Thiamin monophosphate. Thiamin diphosphate + H2O <=> Thiamin monophosphate + Orthophosphate (R00615, EC 3.6.1.15). Catalysed by nucleoside-triphosphatase: ntpcr.
* Thiamin diphosphate <=> Thiamin triphosphate. Thiamin triphosphate + H2O <=> Thiamin diphosphate + Orthophosphate (R00618, EC 3.6.1.28). Catalysed by thiamine-triphosphatase: thtpa (114136552).
* Thiamin diphosphate <=> Thiamin triphosphate. Thiamin diphosphate + ADP <=> Thiamin triphosphate + AMP (R11319, EC 2.7.4.3). Catalysed by adenylate kinase: ak7b, ak8, ak5, ak1, ak4, ak2, 114158376.
* 1-Phosphatidyl-D-myo-inositol <=> Inositol 1-phosphate. 1-Phosphatidyl-D-myo-inositol + H2O <=> Inositol 1-phosphate + 1,2-Diacyl-sn-glycerol (R03332, EC 3.1.4.11, 4.6.1.13). Catalysed by phosphatidylinositol phospholipase C, gamma-1: plcg1, 114151085; 1-phosphatidylinositol phosphodiesterase: 114156675; phosphatidylinositol phospholipase C, delta: plcd1a, plcd4a, 114146742, plcd4b, plcd3b, plcd3a; phosphatidylinositol phospholipase C, beta: plcb2, 114138347, plcb3, plcb1l, plcb4b; phosphatidylinositol phospholipase C, gamma-2: plcg2; phosphatidylinositol phospholipase C, epsilon: plce1; phosphatidylinositol phospholipase C, zeta: 114159779; phosphatidylinositol phospholipase C, eta: plch2b, plch2a, plch1.
* Inositol 1-phosphate <=> myo-Inositol. Inositol 1-phosphate + H2O <=> myo-Inositol + Orthophosphate (R01185, EC 3.1.3.25). Catalysed by myo-inositol-1(or 4)-monophosphatase: 114136794, impa1.
* myo-Inositol + CDP-diacylglycerol <=> 1-Phosphatidyl-D-myo-inositol. CDP-diacylglycerol + myo-Inositol <=> CMP + 1-Phosphatidyl-D-myo-inositol (R01802, EC 2.7.8.11). Catalysed by CDP-diacylglycerol--inositol 3-phosphatidyltransferase: cdipt (114159570).
* 1-Phosphatidyl-D-myo-inositol <=> 1-Phosphatidyl-1D-myo-inositol 3-phosphate. ATP + 1-Phosphatidyl-D-myo-inositol <=> ADP + 1-Phosphatidyl-1D-myo-inositol 3-phosphate (R03362, EC 2.7.1.137, 2.7.1.154). Catalysed by phosphatidylinositol 3-kinase: pik3c3 (114157271); phosphatidylinositol-4-phosphate 3-kinase: pik3c2b (114135879), pik3c2a (114157212), pik3c2g (114159765).
* 1-Phosphatidyl-D-myo-inositol <=> 1-Phosphatidyl-1D-myo-inositol 3-phosphate. 1-Phosphatidyl-1D-myo-inositol 3-phosphate + H2O <=> 1-Phosphatidyl-D-myo-inositol + Orthophosphate (R03363, EC 3.1.3.64, 3.1.3.67). Catalysed by myotubularin: mtm1 (114157060); phosphatidylinositol-3,4,5-trisphosphate 3-phosphatase and dual-specificity protein phosphatase PTEN: ptena (114138179), ptenb (114150599).
* 1-Phosphatidyl-D-myo-inositol <=> 1-Phosphatidyl-1D-myo-inositol 4-phosphate. 1-Phosphatidyl-1D-myo-inositol 4-phosphate + H2O <=> 1-Phosphatidyl-D-myo-inositol + Orthophosphate (R11680, EC 3.1.3.-). Catalysed by phosphatidylinositol 4-phosphatase: sacm1lb (114153110), sacm1la (114155681); phosphatidylinositol 4-phosphatase: inpp5f (114138529).
* 1-Phosphatidyl-1D-myo-inositol 4-phosphate <=> 1-Phosphatidyl-D-myo-inositol 4,5-bisphosphate. 1-Phosphatidyl-D-myo-inositol 4,5-bisphosphate + H2O <=> 1-Phosphatidyl-1D-myo-inositol 4-phosphate + Orthophosphate (R04404, EC 3.1.3.36). Catalysed by inositol polyphosphate 5-phosphatase INPP5B/F: ocrl (114139229), inpp5b (114141914); inositol polyphosphate 5-phosphatase INPP5E: inpp5e (114155114); synaptojanin: synj1 (114153029).
* 1-Phosphatidyl-1D-myo-inositol 4-phosphate <=> 1-Phosphatidyl-1D-myo-inositol 3,4-bisphosphate. ATP + 1-Phosphatidyl-1D-myo-inositol 4-phosphate <=> ADP + 1-Phosphatidyl-1D-myo-inositol 3,4-bisphosphate (R05795, EC 2.7.1.154). Catalysed by phosphatidylinositol-4-phosphate 3-kinase: pik3c2b, pik3c2a, pik3c2g.
* 1-Phosphatidyl-1D-myo-inositol 3,4-bisphosphate <=> 1-Phosphatidyl-1D-myo-inositol 3-phosphate. 1-Phosphatidyl-1D-myo-inositol 3,4-bisphosphate + H2O <=> 1-Phosphatidyl-1D-myo-inositol 3-phosphate + Orthophosphate (R07299, EC 3.1.3.66). Catalysed by inositol polyphosphate-4-phosphatase: 114140753, inpp4b, inpp4aa.
* (GlcN)1 (Ino(acyl)-P)1 (Man)4 (EtN)1 (P)1 <=> (GlcN)1 (Ino(acyl)-P)1 (Man)4 (EtN)2 (P)2. Phosphatidylethanolamine + G00140 <=> 1,2-Diacyl-sn-glycerol + G00141 (R05923, EC 2.7.-.-). Catalysed by GPI ethanolamine phosphate transferase 2/3 subunit F: pigf; GPI ethanolamine phosphate transferase 3 subunit O: pigo.
* (GlcN)1 (Ino(acyl)-P)1 (Man)4 (EtN)2 (P)2 <=> (GlcN)1 (Ino(acyl)-P)1 (Man)4 (EtN)3 (P)3. Phosphatidylethanolamine + G00141 <=> 1,2-Diacyl-sn-glycerol + G00151 (R05924, EC 2.7.-.-). Catalysed by GPI ethanolamine phosphate transferase 2/3 subunit F: pigf; ethanolamine phosphate transferase 2 subunit G: pigg.
* Menaquinone <=> Menaquinol. Menaquinone + H+ + NADH <=> Menaquinol + NAD+ (R02964, EC 1.6.5.2). Catalysed by NAD(P)H dehydrogenase (quinone): 114143681.
* 2-Polyprenyl-6-methoxyphenol <=> 2-Polyprenyl-6-methoxy-1,4-benzoquinone. 2-Polyprenyl-6-methoxyphenol + Oxygen <=> 2-Polyprenyl-6-methoxy-1,4-benzoquinone + H2O (R08773, EC 1.14.13.-). Catalysed by 4-hydroxy-3-polyprenylbenzoate 5-hydroxylase / 2-methoxy-6-polyprenylphenol 4-hydroxylase: coq6.
* 2-Polyprenyl-6-methoxy-1,4-benzoquinone <=> 2-Polyprenyl-3-methyl-6-methoxy-1,4-benzoquinone. 2-Polyprenyl-6-methoxy-1,4-benzoquinone + S-Adenosyl-L-methionine <=> 2-Polyprenyl-3-methyl-6-methoxy-1,4-benzoquinone + S-Adenosyl-L-homocysteine (R08774). Catalysed by 2-methoxy-6-polyprenyl-1,4-benzoquinol methylase: coq5.
* 2-Polyprenyl-3-methyl-6-methoxy-1,4-benzoquinone <=> 2-Polyprenyl-3-methyl-5-hydroxy-6-methoxy-1,4-benzoquinone. 2-Polyprenyl-3-methyl-6-methoxy-1,4-benzoquinone + Reduced acceptor + Oxygen <=> 2-Polyprenyl-3-methyl-5-hydroxy-6-methoxy-1,4-benzoquinone + Acceptor + H2O (R08775, EC 1.14.13.-). Catalysed by 3-demethoxyubiquinol 3-hydroxylase: coq7.
* L-Homocysteine <=> L-Methionine. S-Methyl-L-methionine + L-Homocysteine <=> 2 L-Methionine (R11063, EC 2.1.1.10). Catalysed by homocysteine S-methyltransferase: 114151517.
* UDP-glucose <=> D-Glucose 1-phosphate. UDP-glucose + H2O <=> UMP + D-Glucose 1-phosphate (R00287, EC 3.6.1.9). Catalysed by ectonucleotide pyrophosphatase/phosphodiesterase family member 1/3: 114155522, enpp1.
* Sucrose <=> D-Glucose + D-Fructose. Sucrose + H2O <=> D-Fructose + D-Glucose (R00801, EC 3.2.1.20). Catalysed by maltase-glucoamylase: si; lysosomal alpha-glucosidase: gaa2 (114144344), gaa (114160012); neutral alpha-glucosidase C: ganc (114134592).
* D-Glucose 1-phosphate <=> alpha-D-Glucose 1,6-bisphosphate. 3-Phospho-D-glyceroyl phosphate + D-Glucose 1-phosphate <=> 3-Phospho-D-glycerate + alpha-D-Glucose 1,6-bisphosphate (R01660, EC 2.7.1.106). Catalysed by glucose-1,6-bisphosphate synthase: pgm2l1 (114161720).
* alpha,alpha-Trehalose <=> D-Glucose. alpha,alpha-Trehalose + H2O <=> 2 D-Glucose (R00010, EC 3.2.1.28). Catalysed by alpha,alpha-trehalase: treh (114161605).
* Cellobiose <=> D-Glucose. Cellobiose + H2O <=> 2 D-Glucose (R00306, EC 3.2.1.21). Catalysed by beta-glucosidase: gba3.
* Cellodextrin <=> Cellobiose. Cellodextrin + (n-2) H2O <=> (n-2) D-Glucose + Cellobiose (R02887, EC 3.2.1.21). Catalysed by beta-glucosidase: gba3.
* beta-D-Glucoside <=> D-Glucose. beta-D-Glucoside + H2O <=> D-Glucose + ROH (R03527, EC 3.2.1.21). Catalysed by beta-glucosidase: gba3.
* UDP-glucuronate <=> D-Glucuronate. UDP-glucuronate + H2O <=> UDP + D-Glucuronate (R08615, EC 2.4.1.17). Catalysed by glucuronosyltransferase: 114146640, 114148868, 114148870, 114152543, 114152544, 114153996, 114153999, 114154000, 114154007, 114154049, 114154781, 114157591.
* D-Glucuronolactone <=> D-Glucarate. D-Glucuronolactone + NAD+ + 2 H2O <=> D-Glucarate + NADH + H+ (R02957, EC 1.2.1.3). Catalysed by aldehyde dehydrogenase (NAD+): 114133458, 114133459, aldh16a1, aldh2, aldh3a2b; aldehyde dehydrogenase family 9 member A1: aldh9a1b, aldh9a1a.1; aldehyde dehydrogenase family 7 member A1: aldh7a1.
* L-Arabitol <=> L-Arabinose. L-Arabitol + NAD+ <=> L-Arabinose + NADH + H+ (R01758, EC 1.1.1.21). Catalysed by aldehyde reductase: 114161093.
* L-Arabitol <=> L-Arabinose. L-Arabitol + NADP+ <=> L-Arabinose + NADPH + H+ (R01759, EC 1.1.1.21). Catalysed by aldehyde reductase: 114161093.
* (GlcNAc)3 (Man)3 (Asn)1 <=> (GlcNAc)3 (LFuc)1 (Man)3 (Asn)1. GDP-L-fucose + G00014 <=> GDP + G10770 (R09319, EC 2.4.1.68). Catalysed by glycoprotein 6-alpha-L-fucosyltransferase: fut8b.
* (Gal)1 (GlcNAc)3 (LFuc)1 (Man)3 (Asn)1 <=> (Gal)1 (GlcNAc)2 (LFuc)1 (Man)3 (Asn)1. G13057 + H2O <=> N-Acetyl-D-glucosamine + G13058 (R09323, EC 3.2.1.52). Catalysed by hexosaminidase: hexd (114152226).
* Indole-3-acetaldehyde <=> Indole-3-acetate. Indole-3-acetaldehyde + NAD+ + H2O <=> Indole-3-acetate + NADH + H+ (R02678, EC 1.2.1.3). Catalysed by aldehyde dehydrogenase (NAD+): 114133458, 114133459, aldh16a1, aldh2, aldh3a2b; aldehyde dehydrogenase family 9 member A1: aldh9a1b, aldh9a1a.1; aldehyde dehydrogenase family 7 member A1: aldh7a1.
